AGORA2 Capnocytophaga sp oral taxon 412 str F0487: Nucleotide interconversion
Organism: Capnocytophaga sp oral taxon 412 str F0487
46 reactions and 24 genes.

reaction | equation | compartment | EC | gene rule | PMID
ADK1: Adenylate Kinase | AMP + ATP ⇌ 2 ADP | cytosol | 2.7.4.3 | HMPREF1321_RS11280 | -
ADSS: Adenylosuccinate Synthase | L-aspartate + GTP + IMP → N6-(1,2-Dicarboxyethyl)-AMP + GDP + 2 H+ + phosphate | cytosol | 6.3.4.4 | HMPREF1321_RS05280 | -
BPNT: 3, 5-Bisphosphate Nucleotidase | H2O + adenosine 3,5-bismonophosphate(4-) → AMP + phosphate | cytosol | 3.1.3.7, 3.1.3.97 | - | -
CYTDK1: ATPcytidine 5-Phosphotransferase | ATP + Cytidine → ADP + CMP + H+ | cytosol | 2.7.1.213, 2.7.1.48 | HMPREF1321_RS08220 | -
CYTDK2: cytidine kinase (GTP) | Cytidine + GTP → CMP + GDP + H+ | cytosol | 2.7.1.213, 2.7.1.48 | HMPREF1321_RS08220 | -
CYTDK3: ITPcytidine 5-phosphotransferase | Cytidine + ITP(3-) → CMP + H+ + IDP(3-) | cytosol | 2.7.4.14 | HMPREF1321_RS10540 | -
CYTK1: Cytidylate Kinase (CMP) | ATP + CMP ⇌ ADP + CDP | cytosol | 2.7.4.14, 2.7.4.25 | HMPREF1321_RS10540 | -
RNDR3: Ribonucleoside-Diphosphate Reductase (CDP) | CDP + Reduced thioredoxin → dCDP + H2O + Oxidized thioredoxin | cytosol | 1.17.4.1 | HMPREF1321_RS05545 or HMPREF1321_RS04800 | -
CYTK2: Cytidylate Kinase (dCMP) | ATP + dCMP ⇌ ADP + dCDP | cytosol | 2.7.4.13, 2.7.4.14, 2.7.4.25 | HMPREF1321_RS10540 | -
DURIK1: Deoxyuridine Kinase (ATP:Deoxyuridine) | ATP + Deoxyuridine → ADP + dUMP + H+ | cytosol | 2.7.1.145, 2.7.1.21 | HMPREF1321_RS01690 | -
TMDS: Thymidylate Synthase | dUMP + 5,10-Methylenetetrahydrofolate → 7,8-Dihydrofolate + dTMP | cytosol | 2.1.1.45 | HMPREF1321_RS05320 | -
DTMPK: DTMP Kinase | ATP + dTMP → ADP + dTDP | cytosol | 2.7.4.12, 2.7.4.13, 2.7.4.9 | - | -
NDPK4: Nucleoside-Diphosphate Kinase (ATP:dTDP) | ATP + dTDP ⇌ ADP + dTTP | cytosol | 2.7.4.6 | - | -
DURIPP: Deoxyuridine Phosphorylase | Deoxyuridine + phosphate ⇌ 2-Deoxy-D-ribose 1-phosphate + uracil | cytosol | 2.4.2.1, 2.4.2.2, 2.4.2.3, 2.4.2.4 | HMPREF1321_RS00505 or HMPREF1321_RS04910 | -
IMPD: IMP Dehydrogenase | H2O + IMP + NAD+ → H+ + NADH + Xanthosine 5-phosphate | cytosol | 1.1.1.205 | HMPREF1321_RS03440 | -
GMPS2: GMP Synthase | ATP + L-glutamine + H2O + Xanthosine 5-phosphate → AMP + L-glutamate + GMP + 2 H+ + Diphosphate | cytosol | 6.3.5.2 | HMPREF1321_RS01520 | -
GK1: Guanylate Kinase (GMP:ATP) | ATP + GMP ⇌ ADP + GDP | cytosol | 2.7.4.8 | HMPREF1321_RS03250 | -
GK2: guanylate kinase (GMPdATP) | dATP + GMP ⇌ dADP + GDP | cytosol | 2.7.4.8 | HMPREF1321_RS03250 | -
r0345: ATP:AMP Phosphotransferase Ec:2.7.4.11 | ATP + dAMP(2-) ⇌ ADP + dADP | cytosol | 2.7.4.11 | HMPREF1321_RS11280 | -
NTD9: 5-Nucleotidase (GMP) | GMP + H2O → Guanosine + phosphate | cytosol | 3.1.3.5 | HMPREF1321_RS01790 or HMPREF1321_RS01795 | -
NTD10: 5-Nucleotidase (XMP) | H2O + Xanthosine 5-phosphate → phosphate + xanthosine | cytosol | 3.1.3.5 | HMPREF1321_RS01790 or HMPREF1321_RS01795 | -
PUNP7: Purine-Nucleoside Phosphorylase (Xanthosine) | phosphate + xanthosine ⇌ alpha-D-Ribose 1-phosphate + Xanthine | cytosol | 2.4.2.-, 2.4.2.1 | HMPREF1321_RS04910 or HMPREF1321_RS00505 | -
PUNP1: Purine-Nucleoside Phosphorylase (Adenosine) | Adenosine + phosphate ⇌ Adenine + alpha-D-Ribose 1-phosphate | cytosol | 2.4.2.1 | HMPREF1321_RS00505 or HMPREF1321_RS04910 | -
NDPK1: Nucleoside-Diphosphate Kinase (ATP:GDP) | ATP + GDP ⇌ ADP + GTP | cytosol | 2.7.4.6 | - | -
NDPK2: Nucleoside-Diphosphate Kinase (ATP:UDP) | ATP + UDP ⇌ ADP + UTP | cytosol | 2.7.4.6 | - | -
CTPS1: CTP Synthase (NH3) | ATP + Ammonium + UTP → ADP + CTP + 2 H+ + phosphate | cytosol | 6.3.4.2 | HMPREF1321_RS01175 | -
RNTR3: ribonucleoside-triphosphate reductase (CTP) | CTP + Reduced thioredoxin → dCTP + H2O + Oxidized thioredoxin | cytosol | 1.17.4.2 | HMPREF1321_RS02240 | -
CYTDK4: UTPcytidine 5-phosphotransferase | Cytidine + UTP → CMP + H+ + UDP | cytosol | 2.7.1.48 | HMPREF1321_RS08220 | -
RNTR4: ribonucleoside-triphosphate reductase (UTP) | Reduced thioredoxin + UTP → dUTP + H2O + Oxidized thioredoxin | cytosol | 1.17.4.2 | HMPREF1321_RS02240 | -
NTD7: 5-Nucleotidase (AMP) | AMP + H2O → Adenosine + phosphate | cytosol | 3.1.3.5 | HMPREF1321_RS01790 or HMPREF1321_RS01795 | -
PPGPPDP: guanosine-3,5-bis(diphosphate) 3-diphosphatase | H2O + Guanosine 3,5-bis(diphosphate) → GDP + Diphosphate | cytosol | 3.1.7.2 | HMPREF1321_RS03410 | -
RNDR1: Ribonucleoside-Diphosphate Reductase (ADP) | ADP + Reduced thioredoxin → dADP + H2O + Oxidized thioredoxin | cytosol | 1.17.4.1 | HMPREF1321_RS05545 or HMPREF1321_RS04800 | -
RNDR2: Ribonucleoside-Diphosphate Reductase (GDP) | GDP + Reduced thioredoxin → dGDP + H2O + Oxidized thioredoxin | cytosol | 1.17.4.1 | HMPREF1321_RS05545 or HMPREF1321_RS04800 | -
DGK1: Deoxyguanylate Kinase (dGMP:ATP) | ATP + dGMP ⇌ ADP + dGDP | cytosol | 2.7.4.12, 2.7.4.13, 2.7.4.8 | HMPREF1321_RS03250 | -
RNDR4: Ribonucleoside-Diphosphate Reductase (UDP) | Reduced thioredoxin + UDP → dUDP + H2O + Oxidized thioredoxin | cytosol | 1.17.4.1 | HMPREF1321_RS05545 or HMPREF1321_RS04800 | -
RNTR1: ribonucleoside-triphosphate reductase (ATP) | ATP + Reduced thioredoxin → dATP + H2O + Oxidized thioredoxin | cytosol | 1.17.4.2 | HMPREF1321_RS02240 | -
RNTR2: ribonucleoside-triphosphate reductase (GTP) | GTP + Reduced thioredoxin → dGTP + H2O + Oxidized thioredoxin | cytosol | 1.17.4.2 | HMPREF1321_RS02240 | -
NTPTP1: Nucleoside triphosphate tripolyhydrolase | dGTP + H2O → Deoxyguanosine + triphosphate(5-) | cytosol | 3.1.5.1 | HMPREF1321_RS01990 or HMPREF1321_RS02840 | -
r0456: ATP:Deoxyguanosine 5-Phosphotransferase | ATP + Deoxyguanosine → ADP + dGMP + H+ | cytosol | 2.7.1.113 | (HMPREF1321_RS06750 or HMPREF1321_RS10030) and (HMPREF1321_RS06750 or HMPREF1321_RS10030) | -
NTD8: 5-Nucleotidase (dGMP) | dGMP + H2O → Deoxyguanosine + phosphate | cytosol | 3.1.3.5, 3.1.3.89 | HMPREF1321_RS01795 or HMPREF1321_RS01790 | -
ADK2: adenylate kinase (Inorganic triphosphate) | AMP + triphosphate(5-) ⇌ ADP + Diphosphate | cytosol | 2.7.4.3 | HMPREF1321_RS11280 | -
SADT: Sulfate Adenylyltransferase | ATP + H+ + sulfate → 5-adenylyl sulfate(2-) + Diphosphate | cytosol | 2.7.7.4 | HMPREF1321_RS09330 or HMPREF1321_RS02870 | -
TMDK1: Thymidine Kinase (ATP:Thymidine) | ATP + Thymidine → ADP + dTMP + H+ | cytosol | 2.7.1.145, 2.7.1.21 | HMPREF1321_RS01690 | -
URIDK1: uridylate kinase (UMP) | ATP + UMP → ADP + UDP | cytosol | 2.7.4.22 | - | -
DADNK: Deoxyadenosine Kinase | ATP + 2-deoxyadenosine → ADP + dAMP(2-) + H+ | cytosol | 2.7.1.145, 2.7.1.74, 2.7.1.76 | (HMPREF1321_RS10030 or HMPREF1321_RS06750) and (HMPREF1321_RS10030 or HMPREF1321_RS06750) | -
NTD6: 5-Nucleotidase (dAMP) | dAMP(2-) + H2O → 2-deoxyadenosine + phosphate | cytosol | 3.1.3.5, 3.1.3.89 | HMPREF1321_RS01790 or HMPREF1321_RS01795 | -

Genes: HMPREF1321_RS11280, HMPREF1321_RS05280, HMPREF1321_RS01175, HMPREF1321_RS08220, HMPREF1321_RS10540, HMPREF1321_RS10030, HMPREF1321_RS06750, HMPREF1321_RS03250, HMPREF1321_RS01690, HMPREF1321_RS00505, HMPREF1321_RS04910, HMPREF1321_RS01520, HMPREF1321_RS03440, HMPREF1321_RS01790, HMPREF1321_RS01795, HMPREF1321_RS01990, HMPREF1321_RS02840, HMPREF1321_RS03410, HMPREF1321_RS05545, HMPREF1321_RS04800, HMPREF1321_RS02240, HMPREF1321_RS09330, HMPREF1321_RS02870, HMPREF1321_RS05320